Glyoxylate and dicarboxylate metabolism in an organism or community that the file does not name
Subsystem of iMLTC806cdf (csbl/Jenior_CdifficileGENRE_2021), a genome-scale metabolic model of an organism or community that the file does not name. It holds 11 reactions.

reaction | equation | compartment | EC | gene rule | PMID
hydroxypyruvate isomerase | tartronate semialdehyde <-> hydroxypyruvate | cytosol | 5.3.1.22 | - | -
L-Serine:glyoxylate aminotransferase | L-serine + glyoxylate <-> glycine + hydroxypyruvate | cytosol | 2.6.1.45 | - | -
glycine cleavage | NAD+ + tetrahydrofolate + glycine -> CO2 + NADH + H+ + 5,10-methylenetetrahydrofolate + ammonia | cytosol | 2.1.2.10 | - | -
(3R)-3-Hydroxybutanoyl-CoA hydro-lyase | (R)-3-Hydroxybutanoyl-CoA <-> H2O + crotonoyl-CoA | cytosol | 4.2.1.55 | - | -
Glycolaldehyde dehydrogenase | H2O + NAD+ + glycolaldehyde -> NADH + H+ + glycolate | cytosol | 1.2.1.21 | - | -
glycolate fermentation | H+ + 6 glycolate -> 4 H2O + 2 CO2 + acetate + 2 succinate | cytosol | - | - | -
D-glycerate:NAD+ oxidoreductase | NADH + H+ + tartronate semialdehyde <-> NAD+ + D-glycerate | cytosol | 1.1.1.60 | - | -
2-hydroxy-3-oxopropionate reductase | H+ + NADPH + tartronate semialdehyde <-> NADP+ + D-glycerate | cytosol | 1.1.1.60 | - | -
glycine oxidase | H2O + 2-iminoacetate -> ammonia + glyoxylate | cytosol | 1.4.3.19 | - | -
10-formyltetrahydrofolate aminohydrolase | H2O + 10-formyl-tetrahydrofolate -> tetrahydrofolate + formate | cytosol | 3.5.1.10 | - | -
formate dehydrogenase | NAD+ + formate -> CO2 + NADH + H+ | cytosol | 1.2.1.2 | - | -